One subsystem of Pseudomonas putida KT2440 (brsynth/rptools), a genome-scale metabolic model of Pseudomonas putida KT2440: 5 reactions and 4 genes.

1. R2579B3B7, EC 1.1.1.363, 1.1.1.49
   D-glucopyranose 6-phosphate + NADP(+) → H(+) + 6-phospho-D-glucono-1,5-lactone + NADPH  (cytoplasm)
   Genes: Q88P31_PSEPK

2. R3BABACC5, EC 3.1.1.31
   H2O + 6-phospho-D-glucono-1,5-lactone → H(+) + 6-phospho-D-gluconate  (cytoplasm)
   Genes: Q88P30_PSEPK

3. RE3198A0B, EC 1.1.1.351, 1.1.1.44
   6-phospho-D-gluconate + NADP(+) → CO2 + D-ribulose 5-phosphate + NADPH  (cytoplasm)
   Genes: Q88FP6_PSEPK

4. R243773E7, EC 5.1.3.1
   D-ribulose 5-phosphate ⇌ D-xylulose 5-phosphate  (cytoplasm)
   Genes: Q88QS3_PSEPK

5. RD7AE4A96, EC 1.1.1.363, 1.1.1.49
   NADP(+) + beta-D-glucose 6-phosphate → H(+) + 6-phospho-D-glucono-1,5-lactone + NADPH  (cytoplasm)
   Genes: Q88P31_PSEPK

Subsystem: seed:Pentose phosphate pathway/Glucose6P to Glyceraldehyde3P and Fructose6P